KBase model GCF_000008345.1: Fatty acid biosynthesis
Organism: Cutibacterium acnes KPA171202
29 reactions and 12 genes.
The model file names no subsystems; reactions are grouped by the subsystem or pathway that their identifiers have in BiGG, VMH, KEGG or MetaCyc, so a group may be only a fragment of its pathway.

reaction | equation | compartment | EC | gene rule | PMID
rxn06672_c0: biotin-carboxyl-carrier-protein:carbon-dioxide ligase (ADP-forming) | ATP + H2CO3 + Holo-[carboxylase] <-> ADP + Phosphate + H+ + Carboxybiotin-carboxyl-carrier protein | cytosol | 6.3.4.14 | PPA_RS08685 | -
rxn05324_c0: Dodecanoyl-[acyl-carrier protein]:malonyl-CoA C-acyltransferase(decarboxylating, oxoacyl- and enoyl-reducing) | NADH + 2 H+ + (2E)-Dodecenoyl-[acp] -> NAD + Dodecanoyl-ACP | cytosol | 1.3.1.9, 2.3.1.86 | PPA_RS07735 | -
rxn05345_c0: dodecanoyl-[acyl-carrier-protein]:malonyl-[acyl-carrier-protein] C-acyltransferase (decarboxylating) | Dodecanoyl-ACP + Malonyl-acyl-carrierprotein- -> CO2 + 3-oxotetradecanoyl-acp + ACP | cytosol | 2.3.1.179, 2.3.1.180, 2.3.1.41 | PPA_RS04960 and PPA_RS04950 | -
rxn05342_c0: (3R)-3-Hydroxytetradecanoyl-[acyl-carrier-protein]:NADP+ oxidoreductase | NADP + HMA <-> NADPH + 3-oxotetradecanoyl-acp | cytosol | 1.1.1.100, 2.3.1.85, 2.3.1.86 | PPA_RS09145 and PPA_RS00720 and PPA_RS01900 and PPA_RS07740 | -
rxn05458_c0: [Acyl-carrier-protein] acetyltransferase | CoA + H+ + hexadecanoyl-acp <-> Palmitoyl-CoA + ACP | cytosol | - | PPA_RS04965 | -
rxn05465_c0: Malonyl-CoA:[acyl-carrier-protein] S-malonyltransferase | H+ + Malonyl-CoA + ACP <-> CoA + Malonyl-acyl-carrierprotein- | cytosol | 2.3.1.39, 2.3.1.85, 2.3.1.86 | PPA_RS04965 | -
rxn05346_c0: butyryl-[acyl-carrier protein]:malonyl-[acyl-carrier-protein] C-acyltransferase (decarboxylating) | Butyryl-ACP + Malonyl-acyl-carrierprotein- -> CO2 + 3-Oxohexanoyl-[acp] + ACP | cytosol | 2.3.1.179, 2.3.1.180, 2.3.1.41 | PPA_RS04960 and PPA_RS04950 | -
rxn05337_c0: (3R)-3-Hydroxyhexanoyl-[acyl-carrier-protein]:NADP+ oxidoreductase | NADP + D-3-Hydroxyhexanoyl-[acp] <-> NADPH + 3-Oxohexanoyl-[acp] | cytosol | 1.1.1.100, 2.3.1.85, 2.3.1.86 | PPA_RS09145 and PPA_RS00720 and PPA_RS01900 and PPA_RS07740 | -
rxn05349_c0: acetyl-CoA:[acyl-carrier-protein] S-acetyltransferase | Acetyl-CoA + ACP <-> CoA + Acetyl-ACP | cytosol | 2.3.1.179, 2.3.1.180, 2.3.1.38 | PPA_RS04960 and PPA_RS04950 | -
rxn05347_c0: Acyl-[acyl-carrier-protein]:malonyl-[acyl-carrier-protein] C-acyltransferase (decarboxylating) | Malonyl-acyl-carrierprotein- + Acetyl-ACP -> CO2 + Acetoacetyl-ACP + ACP | cytosol | 2.3.1.179, 2.3.1.180, 2.3.1.41 | PPA_RS04960 and PPA_RS04950 | -
rxn05339_c0: (3R)-3-Hydroxybutanoyl-[acyl-carrier protein]:NADP+ oxidoreductase | NADP + (R)-3-Hydroxybutanoyl-[acyl-carrier protein] <-> NADPH + Acetoacetyl-ACP | cytosol | 1.1.1.100, 2.3.1.85, 2.3.1.86 | PPA_RS09145 and PPA_RS00720 and PPA_RS01900 and PPA_RS07740 | -
rxn09436_c0: fatty-acyl-ACP synthase (n-C14:0ACP), mitochondrial | H2O + 2 NADP + CO2 + Myristoyl-ACP + ACP -> 2 NADPH + 2 H+ + Dodecanoyl-ACP + Malonyl-acyl-carrierprotein- | cytosol | - | - | -
rxn05350_c0: hexanoyl-[acyl-carrier protein]:malonyl-[acyl-carrier-protein] C-acyltransferase (decarboxylating) | H+ + Hexanoyl-ACP + Malonyl-acyl-carrierprotein- -> CO2 + 3-oxooctanoyl-acp + ACP | cytosol | 2.3.1.179, 2.3.1.180, 2.3.1.41 | PPA_RS04960 and PPA_RS04950 | -
rxn05341_c0: (3R)-3-Hydroxyoctanoyl-[acyl-carrier-protein]:NADP+ oxidoreductase | NADP + (R)-3-Hydroxyoctanoyl-[acyl-carrier protein] <-> NADPH + H+ + 3-oxooctanoyl-acp | cytosol | 1.1.1.100, 2.3.1.85, 2.3.1.86 | PPA_RS09145 and PPA_RS00720 and PPA_RS01900 and PPA_RS07740 | -
rxn05348_c0: Decanoyl-[acyl-carrier protein]:malonyl-[acyl-carrier-protein] C-acyltransferase (decarboxylating) | Decanoyl-ACP + Malonyl-acyl-carrierprotein- -> CO2 + 3-oxododecanoyl-acp + ACP | cytosol | 2.3.1.179, 2.3.1.180, 2.3.1.41 | PPA_RS04960 and PPA_RS04950 | -
rxn05340_c0: (3R)-3-Hydroxydodecanoyl-[acyl-carrier-protein]:NADP+ oxidoreductase | NADP + D-3-Hydroxydodecanoyl-[acp] <-> NADPH + 3-oxododecanoyl-acp | cytosol | 1.1.1.100, 2.3.1.85, 2.3.1.86 | PPA_RS09145 and PPA_RS00720 and PPA_RS01900 and PPA_RS07740 | -
rxn05344_c0: Tetradecanoyl-[acyl-carrier protein]:malonyl-[acyl-carrier-protein] C-acyltransferase (decarboxylating) | Myristoyl-ACP + Malonyl-acyl-carrierprotein- -> CO2 + 3-oxohexadecanoyl-acp + ACP | cytosol | 2.3.1.179, 2.3.1.180, 2.3.1.41 | PPA_RS04960 and PPA_RS04950 | -
rxn05336_c0: (3R)-3-Hydroxypalmitoyl-[acyl-carrier-protein]:NADP+ oxidoreductase | NADP + R-3-hydroxypalmitoyl-acyl-carrierprotein- <-> NADPH + 3-oxohexadecanoyl-acp | cytosol | 1.1.1.100, 2.3.1.85, 2.3.1.86 | PPA_RS09145 and PPA_RS00720 and PPA_RS01900 and PPA_RS07740 | -
rxn05343_c0: Octanoyl-[acyl-carrier protein]:malonyl-[acyl-carrier-protein] C-acyltransferase (decarboxylating) | Octanoyl-ACP + Malonyl-acyl-carrierprotein- -> CO2 + 3-oxodecanoyl-acp + ACP | cytosol | 2.3.1.179, 2.3.1.180, 2.3.1.41 | PPA_RS04960 and PPA_RS04950 | -
rxn05338_c0: (3R)-3-Hydroxydecanoyl-[acyl-carrier-protein]:NADP+ oxidoreductase | NADP + (R)-3-Hydroxydecanoyl-[acyl-carrier protein] <-> NADPH + H+ + 3-oxodecanoyl-acp | cytosol | 1.1.1.100, 2.3.1.85, 2.3.1.86 | PPA_RS09145 and PPA_RS00720 and PPA_RS01900 and PPA_RS07740 | -
rxn05327_c0: Decanoyl-[acyl-carrier protein]:malonyl-CoA C-acyltransferase(decarboxylating, oxoacyl- and enoyl-reducing) | NADH + 2 H+ + (2E)-Decenoyl-[acp] -> NAD + Decanoyl-ACP | cytosol | 1.3.1.9, 2.3.1.86 | PPA_RS07735 | -
rxn05322_c0: Butyryl-[acyl-carrier protein]:malonyl-CoA C-acyltransferase(decarboxylating, oxoacyl- and enoyl-reducing) | NADH + 2 H+ + But-2-enoyl-[acyl-carrier protein] -> NAD + Butyryl-ACP | cytosol | 1.3.1.9, 2.3.1.86 | PPA_RS07735 | -
rxn07579_c0: rxn07579 | NADH + H+ + (2E)-Octadecenoyl-[acp] <-> NAD + Stearoyl-[acyl-carrier protein] | cytosol | 1.3.1.-, 1.3.1.9 | PPA_RS07735 | -
rxn09450_c0: fatty-acid--CoA ligase (hexadecenoate), peroxisomal | ATP + CoA + hexadecenoate -> PPi + AMP + Hexadecenoyl-CoA | cytosol | - | PPA_RS11305 and PPA_RS08710 and PPA_RS08235 | -
rxn05325_c0: Octanoyl-[acyl-carrier protein]:malonyl-CoA C-acyltransferase(decarboxylating, oxoacyl- and enoyl-reducing) | NADH + H+ + (2E)-Octenoyl-[acp] -> NAD + Octanoyl-ACP | cytosol | 1.3.1.9, 2.3.1.86 | PPA_RS07735 | -
rxn00947_c0: Palmitate:CoA ligase (AMP-forming) | ATP + CoA + Palmitate -> PPi + AMP + H+ + Palmitoyl-CoA | cytosol | 6.2.1.3 | PPA_RS11305 and PPA_RS08710 and PPA_RS08235 | -
rxn05328_c0: Hexadecanoyl-[acyl-carrier protein]:malonyl-CoA C-acyltransferase(decarboxylating, oxoacyl- and enoyl-reducing) | NADH + H+ + (2E)-Hexadecenoyl-[acp] -> NAD + hexadecanoyl-acp | cytosol | 1.3.1.9, 2.3.1.86 | PPA_RS07735 | -
rxn05323_c0: Tetradecanoyl-[acyl-carrier protein]:malonyl-CoA C-acyltransferase(decarboxylating, oxoacyl- and enoyl-reducing) | NADH + 2 H+ + (2E)-Tetradecenoyl-[acp] -> NAD + Myristoyl-ACP | cytosol | 1.3.1.9, 2.3.1.86 | PPA_RS07735 | -
rxn05326_c0: Hexanoyl-[acyl-carrier protein]:malonyl-CoA C-acyltransferase(decarboxylating, oxoacyl- and enoyl-reducing) | NADH + H+ + (2E)-Hexenoyl-[acp] -> NAD + Hexanoyl-ACP | cytosol | 1.3.1.9, 2.3.1.86 | PPA_RS07735 | -

Genes: PPA_RS04960, PPA_RS04950, PPA_RS08685, PPA_RS07735, PPA_RS04965, PPA_RS09145, PPA_RS00720, PPA_RS01900, PPA_RS07740, PPA_RS11305, PPA_RS08710, PPA_RS08235